# Biosynthesis of secondary metabolites - Staphylococcus aureus subsp. aureus ECT-R 2 (MSSA) (part 1 of 2)
KEGG pathway suc01110
Organism: Staphylococcus aureus subsp. aureus ECT-R 2 (MSSA) (Prokaryotes > Bacteria > Bacilli > Staphylococcus)
Derived from the reference map by orthology, which does not show that the pathway is active here.
Class: Pathway map

## Valine/isoleucine biosynthesis, pyruvate => valine / 2-oxobutanoate => isoleucine (module M00019, complete in this genome)
(1) Pyruvate <=> (S)-2-Acetolactate. (S)-2-Acetolactate + CO2 <=> 2 Pyruvate (R00226, EC 2.2.1.6). Catalysed by acetolactate synthase I/II/III large subunit: ilvB (ECTR2_1905), alsS (ECTR2_2068); acetolactate synthase I/III small subunit: ECTR2_1906.
(2) (S)-2-Acetolactate <=> 3-Hydroxy-3-methyl-2-oxobutanoic acid (R05071, EC 1.1.1.86). Catalysed by ketol-acid reductoisomerase: ilvC (ECTR2_1907).
(3) 3-Hydroxy-3-methyl-2-oxobutanoic acid <=> (R)-2,3-Dihydroxy-3-methylbutanoate. (R)-2,3-Dihydroxy-3-methylbutanoate + NADP+ <=> 3-Hydroxy-3-methyl-2-oxobutanoic acid + NADPH + H+ (R04440, EC 1.1.1.86). Catalysed by ketol-acid reductoisomerase: ilvC.
- Alternative to steps 2-3: (S)-2-Acetolactate => (R)-2,3-Dihydroxy-3-methylbutanoate. (R)-2,3-Dihydroxy-3-methylbutanoate + NADP+ <=> (S)-2-Acetolactate + NADPH + H+ (R04439, EC 1.1.1.86). Catalysed by ketol-acid reductoisomerase: ilvC.
(4) (R)-2,3-Dihydroxy-3-methylbutanoate <=> 3-Methyl-2-oxobutanoic acid. (R)-2,3-Dihydroxy-3-methylbutanoate <=> 3-Methyl-2-oxobutanoic acid + H2O (R04441, EC 4.2.1.9). Catalysed by dihydroxy-acid dehydratase: ilvD (ECTR2_1904).
(5) 3-Methyl-2-oxobutanoic acid <=> L-Valine. L-Valine + 2-Oxoglutarate <=> 3-Methyl-2-oxobutanoic acid + L-Glutamate (R01214, EC 2.6.1.42). Catalysed by branched-chain amino acid aminotransferase: ilvE (ECTR2_508).
(6) New starting compound: 2-Oxobutanoate <=> (S)-2-Aceto-2-hydroxybutanoate. Pyruvate + 2-Oxobutanoate <=> (S)-2-Aceto-2-hydroxybutanoate + CO2 (R08648, EC 2.2.1.6). Catalysed by acetolactate synthase I/II/III large subunit: ilvB, alsS; acetolactate synthase I/III small subunit: ECTR2_1906.
(7) (S)-2-Aceto-2-hydroxybutanoate <=> (R)-3-Hydroxy-3-methyl-2-oxopentanoate (R05069, EC 1.1.1.86). Catalysed by ketol-acid reductoisomerase: ilvC.
(8) (R)-3-Hydroxy-3-methyl-2-oxopentanoate <=> (R)-2,3-Dihydroxy-3-methylpentanoate. (R)-2,3-Dihydroxy-3-methylpentanoate + NADP+ <=> (R)-3-Hydroxy-3-methyl-2-oxopentanoate + NADPH + H+ (R05068, EC 1.1.1.86). Catalysed by ketol-acid reductoisomerase: ilvC.
(9) (R)-2,3-Dihydroxy-3-methylpentanoate <=> (S)-3-Methyl-2-oxopentanoic acid. (R)-2,3-Dihydroxy-3-methylpentanoate <=> (S)-3-Methyl-2-oxopentanoic acid + H2O (R05070, EC 4.2.1.9). Catalysed by dihydroxy-acid dehydratase: ilvD.
(10) (S)-3-Methyl-2-oxopentanoic acid <=> L-Isoleucine. L-Isoleucine + 2-Oxoglutarate <=> (S)-3-Methyl-2-oxopentanoic acid + L-Glutamate (R02199, EC 2.6.1.42). Catalysed by branched-chain amino acid aminotransferase: ilvE.

## Riboflavin biosynthesis, plants and bacteria, GTP => riboflavin/FMN/FAD (module M00125, complete in this genome)
(1) GTP <=> 2,5-Diamino-6-(5-phospho-D-ribosylamino)pyrimidin-4(3H)-one. GTP + 4 H2O <=> Formate + 2,5-Diamino-6-(5-phospho-D-ribosylamino)pyrimidin-4(3H)-one + 2 Orthophosphate (R00425, EC 3.5.4.25). Catalysed by 3,4-dihydroxy 2-butanone 4-phosphate synthase / GTP cyclohydrolase II: ribB (ECTR2_1606).
(2) 2,5-Diamino-6-(5-phospho-D-ribosylamino)pyrimidin-4(3H)-one <=> 5-Amino-6-(5'-phosphoribosylamino)uracil. 2,5-Diamino-6-(5-phospho-D-ribosylamino)pyrimidin-4(3H)-one + H2O <=> 5-Amino-6-(5'-phosphoribosylamino)uracil + Ammonia (R03459, EC 3.5.4.26). Catalysed by diaminohydroxyphosphoribosylaminopyrimidine deaminase / 5-amino-6-(5-phosphoribosylamino)uracil reductase: ribD (ECTR2_1608).
(3) 5-Amino-6-(5'-phosphoribosylamino)uracil <=> 5-Amino-6-(5'-phospho-D-ribitylamino)uracil. 5-Amino-6-(5'-phospho-D-ribitylamino)uracil + NADP+ <=> 5-Amino-6-(5'-phosphoribosylamino)uracil + NADPH + H+ (R03458, EC 1.1.1.193). Catalysed by diaminohydroxyphosphoribosylaminopyrimidine deaminase / 5-amino-6-(5-phosphoribosylamino)uracil reductase: ribD.
(4) 5-Amino-6-(5'-phospho-D-ribitylamino)uracil <=> 5-Amino-6-(1-D-ribitylamino)uracil. 5-Amino-6-(5'-phospho-D-ribitylamino)uracil + H2O <=> 5-Amino-6-(1-D-ribitylamino)uracil + Orthophosphate (R07280, EC 3.1.3.104). Catalysed by 5-amino-6-(5-phospho-D-ribitylamino)uracil phosphatase: ECTR2_827.
(5) New starting compound: D-Ribulose 5-phosphate <=> L-3,4-Dihydroxybutan-2-one 4-phosphate. D-Ribulose 5-phosphate <=> L-3,4-Dihydroxybutan-2-one 4-phosphate + Formate (R07281, EC 4.1.99.12). Catalysed by 3,4-dihydroxy 2-butanone 4-phosphate synthase / GTP cyclohydrolase II: ribB.
(6) 5-Amino-6-(1-D-ribitylamino)uracil + L-3,4-Dihydroxybutan-2-one 4-phosphate <=> 6,7-Dimethyl-8-(D-ribityl)lumazine. 5-Amino-6-(1-D-ribitylamino)uracil + L-3,4-Dihydroxybutan-2-one 4-phosphate <=> 6,7-Dimethyl-8-(D-ribityl)lumazine + 2 H2O + Orthophosphate (R04457, EC 2.5.1.78). Catalysed by 6,7-dimethyl-8-ribityllumazine synthase: ribH (ECTR2_1605).
(7) 6,7-Dimethyl-8-(D-ribityl)lumazine <=> Riboflavin. 2 6,7-Dimethyl-8-(D-ribityl)lumazine <=> Riboflavin + 5-Amino-6-(1-D-ribitylamino)uracil (R00066, EC 2.5.1.9). Catalysed by riboflavin synthase: ribE (ECTR2_1607).
(8) Riboflavin <=> FMN. ATP + Riboflavin <=> ADP + FMN (R00549, EC 2.7.1.26). Catalysed by riboflavin kinase / FMN adenylyltransferase: ribF (ECTR2_1128).
(9) FMN <=> FAD. ATP + FMN <=> Diphosphate + FAD (R00161, EC 2.7.7.2). Catalysed by riboflavin kinase / FMN adenylyltransferase: ribF.

## Menaquinone biosynthesis, chorismate (+ polyprenyl-PP) => menaquinol (module M00116, complete in this genome)
(1) Chorismate <=> Isochorismate (R01717, EC 5.4.4.2). Catalysed by menaquinone-specific isochorismate synthase: menF (ECTR2_898).
(2) Isochorismate <=> 2-Succinyl-5-enolpyruvyl-6-hydroxy-3-cyclohexene-1-carboxylate. Isochorismate + 2-Oxoglutarate <=> 2-Succinyl-5-enolpyruvyl-6-hydroxy-3-cyclohexene-1-carboxylate + CO2 (R08165, EC 2.2.1.9). Catalysed by 2-succinyl-5-enolpyruvyl-6-hydroxy-3-cyclohexene-1-carboxylate synthase: menD (ECTR2_899).
(3) 2-Succinyl-5-enolpyruvyl-6-hydroxy-3-cyclohexene-1-carboxylate <=> (1R,6R)-6-Hydroxy-2-succinylcyclohexa-2,4-diene-1-carboxylate. 2-Succinyl-5-enolpyruvyl-6-hydroxy-3-cyclohexene-1-carboxylate <=> (1R,6R)-6-Hydroxy-2-succinylcyclohexa-2,4-diene-1-carboxylate + Pyruvate (R08166, EC 4.2.99.20). Catalysed by 2-succinyl-6-hydroxy-2,4-cyclohexadiene-1-carboxylate synthase: ECTR2_900.
(4) (1R,6R)-6-Hydroxy-2-succinylcyclohexa-2,4-diene-1-carboxylate <=> 2-Succinylbenzoate. 2-Succinylbenzoate + H2O <=> (1R,6R)-6-Hydroxy-2-succinylcyclohexa-2,4-diene-1-carboxylate (R04031, EC 4.2.1.113). Catalysed by o-succinylbenzoate synthase: menC (ECTR2_1629).
(5) 2-Succinylbenzoate <=> 2-Succinylbenzoyl-CoA. ATP + 2-Succinylbenzoate + CoA <=> AMP + Diphosphate + 2-Succinylbenzoyl-CoA (R04030, EC 6.2.1.26). Catalysed by o-succinylbenzoate---CoA ligase: menE (ECTR2_1631).
(6) 2-Succinylbenzoyl-CoA <=> 1,4-Dihydroxy-2-naphthoyl-CoA. 2-Succinylbenzoyl-CoA <=> 1,4-Dihydroxy-2-naphthoyl-CoA + H2O (R07263, EC 4.1.3.36). Catalysed by naphthoate synthase: menB (ECTR2_901).
(7) 1,4-Dihydroxy-2-naphthoyl-CoA <=> 1,4-Dihydroxy-2-naphthoate. 1,4-Dihydroxy-2-naphthoyl-CoA + H2O <=> 1,4-Dihydroxy-2-naphthoate + CoA (R07262, EC 3.1.2.28). Catalysed by 1,4-dihydroxy-2-naphthoyl-CoA hydrolase: ECTR2_800.
(8) 1,4-Dihydroxy-2-naphthoate + all-trans-Polyprenyl diphosphate <=> Demethylmenaquinol. all-trans-Polyprenyl diphosphate + 1,4-Dihydroxy-2-naphthoate <=> Demethylmenaquinol + Diphosphate + CO2 (R10757, EC 2.5.1.74). Catalysed by 1,4-dihydroxy-2-naphthoate polyprenyltransferase: menA (ECTR2_897).
(9) Demethylmenaquinol <=> Menaquinol. Demethylmenaquinol + S-Adenosyl-L-methionine <=> Menaquinol + S-Adenosyl-L-homocysteine (R09736, EC 2.1.1.163). Catalysed by demethylmenaquinone methyltransferase / 2-methoxy-6-polyprenyl-1,4-benzoquinol methylase: ECTR2_1323.

## Shikimate pathway, phosphoenolpyruvate + erythrose-4P => chorismate (module M00022, complete in this genome)
(1) Phosphoenolpyruvate + D-Erythrose 4-phosphate <=> 2-Dehydro-3-deoxy-D-arabino-heptonate 7-phosphate. Phosphoenolpyruvate + D-Erythrose 4-phosphate + H2O <=> 2-Dehydro-3-deoxy-D-arabino-heptonate 7-phosphate + Orthophosphate (R01826, EC 2.5.1.54). Catalysed by 3-deoxy-7-phosphoheptulonate synthase / chorismate mutase: aroA (ECTR2_1577).
(2) 2-Dehydro-3-deoxy-D-arabino-heptonate 7-phosphate <=> 3-Dehydroquinate. 2-Dehydro-3-deoxy-D-arabino-heptonate 7-phosphate <=> 3-Dehydroquinate + Orthophosphate (R03083, EC 4.2.3.4). Catalysed by 3-dehydroquinate synthase: aroB (ECTR2_1319).
(3) 3-Dehydroquinate <=> 3-Dehydroshikimate. 3-Dehydroquinate <=> 3-Dehydroshikimate + H2O (R03084, EC 4.2.1.10). Catalysed by 3-dehydroquinate dehydratase I: aroD (ECTR2_755).
(4) 3-Dehydroshikimate <=> Shikimate. Shikimate + NADP+ <=> 3-Dehydroshikimate + NADPH + H+ (R02413, EC 1.1.1.25). Catalysed by shikimate dehydrogenase: aroE (ECTR2_1445).
(5) Shikimate <=> Shikimate 3-phosphate. ATP + Shikimate <=> ADP + Shikimate 3-phosphate (R02412, EC 2.7.1.71). Catalysed by shikimate kinase: ECTR2_1389.
(6) Shikimate 3-phosphate <=> 5-O-(1-Carboxyvinyl)-3-phosphoshikimate. Phosphoenolpyruvate + Shikimate 3-phosphate <=> Orthophosphate + 5-O-(1-Carboxyvinyl)-3-phosphoshikimate (R03460, EC 2.5.1.19). Catalysed by 3-phosphoshikimate 1-carboxyvinyltransferase: aroA (ECTR2_1318).
(7) 5-O-(1-Carboxyvinyl)-3-phosphoshikimate <=> Chorismate. 5-O-(1-Carboxyvinyl)-3-phosphoshikimate <=> Chorismate + Orthophosphate (R01714, EC 4.2.3.5). Catalysed by chorismate synthase: aroC (ECTR2_1320).

## Staphyloferrin B biosynthesis, L-serine => staphyloferrin B (module M00875, complete in this genome)
(1) L-Serine <=> O-Phospho-L-serine. ATP + L-Serine <=> ADP + O-Phospho-L-serine (R12344, EC 2.7.1.225). Catalysed by L-serine kinase (ATP) / ParB family transcriptional regulator, heme-responsive regulator: ECTR2_80.
(2) O-Phospho-L-serine <=> N-[(2S)-2-Amino-2-carboxyethyl]-L-glutamate. O-Phospho-L-serine + L-Glutamate <=> N-[(2S)-2-Amino-2-carboxyethyl]-L-glutamate + Orthophosphate (R11705, EC 2.5.1.140). Catalysed by N-(2-amino-2-carboxyethyl)-L-glutamate synthase: ECTR2_72.
(3) N-[(2S)-2-Amino-2-carboxyethyl]-L-glutamate <=> L-2,3-Diaminopropanoate. N-[(2S)-2-Amino-2-carboxyethyl]-L-glutamate + NAD+ + H2O <=> 2-Oxoglutarate + L-2,3-Diaminopropanoate + NADH + H+ (R11655, EC 1.5.1.51). Catalysed by N-[(2S)-2-amino-2-carboxyethyl]-L-glutamate dehydrogenase: ECTR2_73.
(4) L-2,3-Diaminopropanoate + Citrate <=> 2-[(L-Alanin-3-ylcarbamoyl)methyl]-2-hydroxybutanedioate. ATP + L-2,3-Diaminopropanoate + Citrate <=> AMP + Diphosphate + 2-[(L-Alanin-3-ylcarbamoyl)methyl]-2-hydroxybutanedioate (R12308, EC 6.3.2.54). Catalysed by L-2,3-diaminopropanoate---citrate ligase: ECTR2_76.
(5) 2-[(L-Alanin-3-ylcarbamoyl)methyl]-2-hydroxybutanedioate <=> 2-[(2-Aminoethylcarbamoyl)methyl]-2-hydroxybutanedioate. 2-[(L-Alanin-3-ylcarbamoyl)methyl]-2-hydroxybutanedioate <=> 2-[(2-Aminoethylcarbamoyl)methyl]-2-hydroxybutanedioate + CO2 (R12309, EC 4.1.1.117). Catalysed by 2-[(L-alanin-3-ylcarbamoyl)methyl]-2-hydroxybutanedioate decarboxylase: ECTR2_79.
(6) 2-[(2-Aminoethylcarbamoyl)methyl]-2-hydroxybutanedioate <=> 2-[(L-Alanin-3-ylcarbamoyl)methyl]-3-(2-aminoethylcarbamoyl)-2-hydroxypropanoate. ATP + 2-[(2-Aminoethylcarbamoyl)methyl]-2-hydroxybutanedioate + L-2,3-Diaminopropanoate <=> AMP + Diphosphate + 2-[(L-Alanin-3-ylcarbamoyl)methyl]-3-(2-aminoethylcarbamoyl)-2-hydroxypropanoate (R12311, EC 6.3.2.55). Catalysed by 2-[(L-alanin-3-ylcarbamoyl)methyl]-3-(2-aminoethylcarbamoyl)-2-hydroxypropanoate/diaminobutyryl-citryl-ethanolamine synthase: ECTR2_77.
(7) 2-[(L-Alanin-3-ylcarbamoyl)methyl]-3-(2-aminoethylcarbamoyl)-2-hydroxypropanoate <=> Staphyloferrin B. ATP + 2-[(L-Alanin-3-ylcarbamoyl)methyl]-3-(2-aminoethylcarbamoyl)-2-hydroxypropanoate + 2-Oxoglutarate <=> AMP + Diphosphate + Staphyloferrin B (R12312, EC 6.3.2.56). Catalysed by staphyloferrin B/achromobactin synthase: ECTR2_74.

## Tryptophan biosynthesis, chorismate => tryptophan (module M00023, complete in this genome)
(1) Chorismate <=> Anthranilate. Chorismate + Ammonia <=> Anthranilate + Pyruvate + H2O (R00985, EC 4.1.3.27). Catalysed by anthranilate synthase component I: ECTR2_1224; anthranilate synthase component II: ECTR2_1225. Alternatively: Chorismate + L-Glutamine <=> Anthranilate + Pyruvate + L-Glutamate (R00986, EC 4.1.3.27). Catalysed by anthranilate synthase component I: ECTR2_1224; anthranilate synthase component II: ECTR2_1225.
(2) Anthranilate <=> N-(5-Phospho-D-ribosyl)anthranilate. N-(5-Phospho-D-ribosyl)anthranilate + Diphosphate <=> Anthranilate + 5-Phospho-alpha-D-ribose 1-diphosphate (R01073, EC 2.4.2.18). Catalysed by anthranilate phosphoribosyltransferase: trpD (ECTR2_1226).
(3) N-(5-Phospho-D-ribosyl)anthranilate <=> 1-(2-Carboxyphenylamino)-1-deoxy-D-ribulose 5-phosphate (R03509, EC 5.3.1.24). Catalysed by phosphoribosylanthranilate isomerase: ECTR2_1228.
(4) 1-(2-Carboxyphenylamino)-1-deoxy-D-ribulose 5-phosphate <=> Indoleglycerol phosphate. 1-(2-Carboxyphenylamino)-1-deoxy-D-ribulose 5-phosphate <=> Indoleglycerol phosphate + CO2 + H2O (R03508, EC 4.1.1.48). Catalysed by indole-3-glycerol phosphate synthase: ECTR2_1227.
(5) Indoleglycerol phosphate <=> L-Tryptophan. L-Serine + Indoleglycerol phosphate <=> L-Tryptophan + D-Glyceraldehyde 3-phosphate + H2O (R02722, EC 4.2.1.20). Catalysed by tryptophan synthase alpha chain: trpA (ECTR2_1230); tryptophan synthase beta chain: trpB (ECTR2_1229).

## Threonine biosynthesis, aspartate => homoserine => threonine (module M00018, complete in this genome)
(1) L-Aspartate <=> 4-Phospho-L-aspartate. ATP + L-Aspartate <=> ADP + 4-Phospho-L-aspartate (R00480, EC 2.7.2.4). Catalysed by aspartate kinase: ECTR2_1186, ECTR2_1250.
(2) 4-Phospho-L-aspartate <=> L-Aspartate 4-semialdehyde. L-Aspartate 4-semialdehyde + Orthophosphate + NADP+ <=> 4-Phospho-L-aspartate + NADPH + H+ (R02291, EC 1.2.1.11). Catalysed by aspartate-semialdehyde dehydrogenase: asd (ECTR2_1251).
(3) L-Aspartate 4-semialdehyde <=> L-Homoserine. L-Homoserine + NAD+ <=> L-Aspartate 4-semialdehyde + NADH + H+ (R01773, EC 1.1.1.3). Catalysed by homoserine dehydrogenase: ECTR2_1187. Alternatively: L-Homoserine + NADP+ <=> L-Aspartate 4-semialdehyde + NADPH + H+ (R01775, EC 1.1.1.3). Catalysed by homoserine dehydrogenase: ECTR2_1187.
(4) L-Homoserine <=> O-Phospho-L-homoserine. ATP + L-Homoserine <=> ADP + O-Phospho-L-homoserine (R01771, EC 2.7.1.39). Catalysed by homoserine kinase: thrB (ECTR2_1189).
(5) O-Phospho-L-homoserine <=> L-Threonine. O-Phospho-L-homoserine + H2O <=> L-Threonine + Orthophosphate (R01466, EC 4.2.3.1). Catalysed by threonine synthase: thrC (ECTR2_1188).

## Pantothenate biosynthesis, valine/L-aspartate => pantothenate (module M00119, complete in this genome)
(1) L-Valine <=> 3-Methyl-2-oxobutanoic acid. Reaction R01214 (ilvE), as in step 5 of module M00019.
(2) 3-Methyl-2-oxobutanoic acid <=> 2-Dehydropantoate. 5,10-Methylenetetrahydrofolate + 3-Methyl-2-oxobutanoic acid + H2O <=> Tetrahydrofolate + 2-Dehydropantoate (R01226, EC 2.1.2.11). Catalysed by 3-methyl-2-oxobutanoate hydroxymethyltransferase: panB (ECTR2_2453).
(3) 2-Dehydropantoate <=> (R)-Pantoate. (R)-Pantoate + NADP+ <=> 2-Dehydropantoate + NADPH + H+ (R02472, EC 1.1.1.169). Catalysed by 2-dehydropantoate 2-reductase: panE (ECTR2_2301), panE (ECTR2_2454).
(4) New starting compound: L-Aspartate <=> beta-Alanine. L-Aspartate <=> beta-Alanine + CO2 (R00489, EC 4.1.1.11). Catalysed by aspartate 1-decarboxylase: panD (ECTR2_2451).
(5) (R)-Pantoate + beta-Alanine <=> Pantothenate. ATP + (R)-Pantoate + beta-Alanine <=> AMP + Diphosphate + Pantothenate (R02473, EC 6.3.2.1). Catalysed by pantoate--beta-alanine ligase: panC (ECTR2_2452).

## Staphyloxanthin biosynthesis, bacteria, farnesyl-PP => staphyloxanthin (module M01038, complete in this genome)
(1) trans,trans-Farnesyl diphosphate <=> Presqualene diphosphate. 2 trans,trans-Farnesyl diphosphate <=> Diphosphate + Presqualene diphosphate (R00702, EC 2.5.1.96). Catalysed by 4,4'-diapophytoene synthase: ECTR2_2415.
(2) Presqualene diphosphate <=> 4,4'-Diapophytoene. Presqualene diphosphate <=> 4,4'-Diapophytoene + Diphosphate (R09793, EC 2.5.1.96). Catalysed by 4,4'-diapophytoene synthase: ECTR2_2415.
(3) 4,4'-Diapophytoene <=> 4,4'-Diaponeurosporene. 4,4'-Diapophytoene + 3 FAD <=> 4,4'-Diaponeurosporene + 3 FADH2 (R07653, EC 1.3.8.2). Catalysed by 4,4'-diapophytoene desaturase: crtI (ECTR2_2414).
(4) 4,4'-Diaponeurosporene => 4,4'-Diaponeurosporen-4-al. 4,4'-Diaponeurosporene + 2 Reduced acceptor + 2 Oxygen <=> 4,4'-Diaponeurosporen-4-al + 2 Acceptor + 3 H2O (R09727, EC 1.14.99.44). Catalysed by diapolycopene oxygenase: crtI (ECTR2_2417).
(5) 4,4'-Diaponeurosporen-4-al => 4,4'-Diaponeurosporenic acid. 4,4'-Diaponeurosporen-4-al + Reduced acceptor + Oxygen <=> 4,4'-Diaponeurosporenic acid + Acceptor + H2O (R09728, EC 1.2.99.-). Catalysed by 4,4'-diapolycopenoate synthase / 4,4'-diaponeurosporenal dehydrogenase: ECTR2_1793; diapolycopene oxygenase: crtI.
(6) 4,4'-Diaponeurosporenic acid <=> Glucosyl-4,4'-diaponeurosporenoate (R07655, EC 2.4.1.-). Catalysed by 4,4'-diaponeurosporenoate glycosyltransferase: ECTR2_2416.
(7) Glucosyl-4,4'-diaponeurosporenoate <=> Staphyloxanthin (R07656, EC 2.3.1.-). Catalysed by glycosyl-4,4'-diaponeurosporenoate acyltransferase: ECTR2_2418.

## Leucine biosynthesis, 2-oxoisovalerate => 2-oxoisocaproate (module M00432, complete in this genome)
(1) 3-Methyl-2-oxobutanoic acid + Acetyl-CoA <=> alpha-Isopropylmalate. alpha-Isopropylmalate + CoA <=> Acetyl-CoA + 3-Methyl-2-oxobutanoic acid + H2O (R01213, EC 2.3.3.13). Catalysed by 2-isopropylmalate synthase: leuA (ECTR2_1908), ECTR2_832.
(2) alpha-Isopropylmalate <=> (2R,3S)-3-Isopropylmalate. alpha-Isopropylmalate <=> 2-Isopropylmaleate + H2O (R03968, EC 4.2.1.33). Catalysed by 3-isopropylmalate/(R)-2-methylmalate dehydratase large subunit: leuC (ECTR2_1910); 3-isopropylmalate/(R)-2-methylmalate dehydratase small subunit: leuD (ECTR2_1911). Then: (2R,3S)-3-Isopropylmalate <=> 2-Isopropylmaleate + H2O (R04001, EC 4.2.1.33). Catalysed by 3-isopropylmalate/(R)-2-methylmalate dehydratase large subunit: leuC; 3-isopropylmalate/(R)-2-methylmalate dehydratase small subunit: leuD.
(3) (2R,3S)-3-Isopropylmalate => 4-Methyl-2-oxopentanoate. (2R,3S)-3-Isopropylmalate + NAD+ <=> (2S)-2-Isopropyl-3-oxosuccinate + NADH + H+ (R04426, EC 1.1.1.85). Catalysed by 3-isopropylmalate dehydrogenase: leuB (ECTR2_1909). Then: 4-Methyl-2-oxopentanoate + CO2 <=> (2S)-2-Isopropyl-3-oxosuccinate (R01652). Non-enzymatic.

## C10-C20 isoprenoid biosynthesis, bacteria (module M00364, complete in this genome)
(1) Dimethylallyl diphosphate + Isopentenyl diphosphate <=> Geranyl diphosphate. Dimethylallyl diphosphate + Isopentenyl diphosphate <=> Diphosphate + Geranyl diphosphate (R01658, EC 2.5.1.1). Catalysed by geranylgeranyl diphosphate synthase, type II: ECTR2_1373.
(2) Geranyl diphosphate + Isopentenyl diphosphate <=> trans,trans-Farnesyl diphosphate. Geranyl diphosphate + Isopentenyl diphosphate <=> Diphosphate + trans,trans-Farnesyl diphosphate (R02003, EC 2.5.1.10). Catalysed by geranylgeranyl diphosphate synthase, type II: ECTR2_1373.
(3) trans,trans-Farnesyl diphosphate + Isopentenyl diphosphate <=> Geranylgeranyl diphosphate. trans,trans-Farnesyl diphosphate + Isopentenyl diphosphate <=> Diphosphate + Geranylgeranyl diphosphate (R02061, EC 2.5.1.29). Catalysed by geranylgeranyl diphosphate synthase, type II: ECTR2_1373.

## Staphyloferrin A biosynthesis, L-ornithine => staphyloferrin A (module M00876, complete in this genome)
(1) L-Ornithine <=> D-Ornithine (R00672, EC 5.1.1.12). Catalysed by ornithine racemase: ECTR2_2039.
(2) D-Ornithine + Citrate <=> N5-Citryl-D-ornithine. D-Ornithine + Citrate + ATP <=> N5-Citryl-D-ornithine + AMP + Diphosphate (R12353, EC 6.3.2.58). Catalysed by D-ornithine---citrate ligase: ECTR2_2042.
(3) N5-Citryl-D-ornithine + Citrate <=> Staphyloferrin A. N5-Citryl-D-ornithine + Citrate + ATP <=> Staphyloferrin A + AMP + Diphosphate (R12354, EC 6.3.2.57). Catalysed by staphyloferrin A synthase: ECTR2_2040.

## Cysteine biosynthesis, serine => cysteine (module M00021, complete in this genome)
(1) L-Serine <=> O-Acetyl-L-serine. L-Serine + Acetyl-CoA <=> O-Acetyl-L-serine + CoA (R00586, EC 2.3.1.30). Catalysed by serine O-acetyltransferase: cysE (ECTR2_482).
(2) O-Acetyl-L-serine + Hydrogen sulfide <=> L-Cysteine. O-Acetyl-L-serine + Hydrogen sulfide <=> L-Cysteine + Acetate (R00897, EC 2.5.1.47). Catalysed by cysteine synthase: cysK (ECTR2_453).

## Histidine biosynthesis, PRPP => histidine (module M00026, partly present)
(1) 5-Phospho-alpha-D-ribose 1-diphosphate <=> 1-(5-Phospho-D-ribosyl)-ATP. 1-(5-Phospho-D-ribosyl)-ATP + Diphosphate <=> ATP + 5-Phospho-alpha-D-ribose 1-diphosphate (R01071, EC 2.4.2.17). Catalysed by ATP phosphoribosyltransferase: hisG (ECTR2_2532).
(2) 1-(5-Phospho-D-ribosyl)-ATP <=> Phosphoribosyl-AMP. 1-(5-Phospho-D-ribosyl)-ATP + H2O <=> Phosphoribosyl-AMP + Diphosphate (R04035, EC 3.6.1.31). Catalysed by phosphoribosyl-AMP cyclohydrolase / phosphoribosyl-ATP pyrophosphohydrolase: hisE (ECTR2_2525).
(3) Phosphoribosyl-AMP <=> 5-(5-Phospho-D-ribosylaminoformimino)-1-(5-phosphoribosyl)-imidazole-4-carboxamide. Phosphoribosyl-AMP + H2O <=> 5-(5-Phospho-D-ribosylaminoformimino)-1-(5-phosphoribosyl)-imidazole-4-carboxamide (R04037, EC 3.5.4.19). Catalysed by phosphoribosyl-AMP cyclohydrolase / phosphoribosyl-ATP pyrophosphohydrolase: hisE.
(4) 5-(5-Phospho-D-ribosylaminoformimino)-1-(5-phosphoribosyl)-imidazole-4-carboxamide <=> N-(5'-Phospho-D-1'-ribulosylformimino)-5-amino-1-(5''-phospho-D-ribosyl)-4-imidazolecarboxamide (R04640, EC 5.3.1.16). Catalysed by phosphoribosylformimino-5-aminoimidazole carboxamide ribotide isomerase: hisA (ECTR2_2527).
(5) N-(5'-Phospho-D-1'-ribulosylformimino)-5-amino-1-(5''-phospho-D-ribosyl)-4-imidazolecarboxamide <=> D-erythro-1-(Imidazol-4-yl)glycerol 3-phosphate. N-(5'-Phospho-D-1'-ribulosylformimino)-5-amino-1-(5''-phospho-D-ribosyl)-4-imidazolecarboxamide + L-Glutamine <=> D-erythro-1-(Imidazol-4-yl)glycerol 3-phosphate + 1-(5'-Phosphoribosyl)-5-amino-4-imidazolecarboxamide + L-Glutamate (R04558, EC 4.3.2.10). Catalysed by imidazole glycerol-phosphate synthase subunit HisF: hisF (ECTR2_2526); imidazole glycerol-phosphate synthase subunit HisH: hisH (ECTR2_2528).
(6) D-erythro-1-(Imidazol-4-yl)glycerol 3-phosphate <=> 3-(Imidazol-4-yl)-2-oxopropyl phosphate. D-erythro-1-(Imidazol-4-yl)glycerol 3-phosphate <=> 3-(Imidazol-4-yl)-2-oxopropyl phosphate + H2O (R03457, EC 4.2.1.19). Catalysed by imidazoleglycerol-phosphate dehydratase: ECTR2_2529.
(7) 3-(Imidazol-4-yl)-2-oxopropyl phosphate <=> L-Histidinol phosphate. L-Histidinol phosphate + 2-Oxoglutarate <=> 3-(Imidazol-4-yl)-2-oxopropyl phosphate + L-Glutamate (R03243, EC 2.6.1.9). Catalysed by histidinol-phosphate aminotransferase: ECTR2_2530, hisC (ECTR2_674).
(8) L-Histidinol phosphate <=> L-Histidinol. Reaction R03013. No gene is listed for this step.
(9) L-Histidinol <=> L-Histidinal. L-Histidinol + NAD+ <=> L-Histidinal + NADH + H+ (R03012, EC 1.1.1.23). Catalysed by histidinol dehydrogenase: hisD (ECTR2_2531).
(10) L-Histidinal <=> L-Histidine. L-Histidinal + H2O + NAD+ <=> L-Histidine + NADH + H+ (R01163, EC 1.1.1.23). Catalysed by histidinol dehydrogenase: hisD.

## Heme biosynthesis, plants and bacteria, glutamate => heme (module M00121, partly present)
(1) L-Glutamate <=> L-Glutamyl-tRNA(Glu). Reaction R05578. No gene is listed for this step.
(2) L-Glutamyl-tRNA(Glu) <=> (S)-4-Amino-5-oxopentanoate. L-Glutamyl-tRNA(Glu) + NADPH + H+ <=> (S)-4-Amino-5-oxopentanoate + tRNA(Glu) + NADP+ (R04109, EC 1.2.1.70). Catalysed by glutamyl-tRNA reductase: hemA (ECTR2_1513).
(3) (S)-4-Amino-5-oxopentanoate <=> 5-Aminolevulinate. 5-Aminolevulinate <=> (S)-4-Amino-5-oxopentanoate (R02272, EC 5.4.3.8). Catalysed by glutamate-1-semialdehyde 2,1-aminomutase: hemL (ECTR2_1508), hemL (ECTR2_1735).
(4) 5-Aminolevulinate <=> Porphobilinogen. 2 5-Aminolevulinate <=> Porphobilinogen + 2 H2O (R00036, EC 4.2.1.24). Catalysed by porphobilinogen synthase: ECTR2_1509.
(5) Porphobilinogen <=> Hydroxymethylbilane. 4 Porphobilinogen + H2O <=> Hydroxymethylbilane + 4 Ammonia (R00084, EC 2.5.1.61). Catalysed by hydroxymethylbilane synthase: hemC (ECTR2_1511).
(6) Hydroxymethylbilane <=> Uroporphyrinogen III. Hydroxymethylbilane <=> Uroporphyrinogen III + H2O (R03165, EC 4.2.1.75). Catalysed by uroporphyrinogen-III synthase: ECTR2_1510.
(7) Uroporphyrinogen III <=> Coproporphyrinogen III. Uroporphyrinogen III <=> Coproporphyrinogen III + 4 CO2 (R03197, EC 4.1.1.37). Catalysed by uroporphyrinogen decarboxylase: hemE (ECTR2_1676).
(8) Coproporphyrinogen III <=> Protoporphyrinogen IX. Reaction R03220 or R06895. No gene is listed for this step.
(9) Protoporphyrinogen IX <=> Protoporphyrin. Protoporphyrinogen IX + 3 Oxygen <=> Protoporphyrin + 3 Hydrogen peroxide (R03222, EC 1.3.3.4). Catalysed by protoporphyrinogen/coproporphyrinogen III oxidase: hemG (ECTR2_1674).
(10) Protoporphyrin <=> Heme. Protoporphyrin + Fe2+ <=> Heme + 2 H+ (R00310, EC 4.98.1.1). Catalysed by protoporphyrin/coproporphyrin ferrochelatase: hemH (ECTR2_1675).

## Siroheme biosynthesis, glutamyl-tRNA => siroheme (module M00846, partly present)
(1) L-Glutamyl-tRNA(Glu) <=> (S)-4-Amino-5-oxopentanoate. Reaction R04109 (hemA), as in step 2 of module M00121.
(2) (S)-4-Amino-5-oxopentanoate <=> 5-Aminolevulinate. Reaction R02272 (hemL), as in step 3 of module M00121.
(3) 5-Aminolevulinate <=> Porphobilinogen. Reaction R00036 (ECTR2_1509), as in step 4 of module M00121.
(4) Porphobilinogen <=> Hydroxymethylbilane. Reaction R00084 (hemC), as in step 5 of module M00121.
(5) Hydroxymethylbilane <=> Uroporphyrinogen III. Reaction R03165 (ECTR2_1510), as in step 6 of module M00121.
(6) Uroporphyrinogen III <=> Precorrin 2. 2 S-Adenosyl-L-methionine + Uroporphyrinogen III <=> 2 S-Adenosyl-L-homocysteine + Precorrin 2 (R03194, EC 2.1.1.107). Catalysed by uroporphyrin-III C-methyltransferase: cobA (ECTR2_2257).
(7) Precorrin 2 <=> Sirohydrochlorin. Precorrin 2 + NAD+ <=> Sirohydrochlorin + NADH + H+ (R03947, EC 1.3.1.76). Catalysed by precorrin-2 dehydrogenase: ECTR2_2473.
(8) Sirohydrochlorin <=> Siroheme. Reaction R02864. No gene is listed for this step.

## Lysine biosynthesis, DAP aminotransferase pathway, aspartate => lysine (module M00527, partly present)
(1) L-Aspartate <=> 4-Phospho-L-aspartate. Reaction R00480 (ECTR2_1186, ECTR2_1250), as in step 1 of module M00018.
(2) 4-Phospho-L-aspartate <=> L-Aspartate 4-semialdehyde. Reaction R02291 (asd), as in step 2 of module M00018.
(3) L-Aspartate 4-semialdehyde <=> (2S,4S)-4-Hydroxy-2,3,4,5-tetrahydrodipicolinate. L-Aspartate 4-semialdehyde + Pyruvate <=> (2S,4S)-4-Hydroxy-2,3,4,5-tetrahydrodipicolinate + H2O (R10147, EC 4.3.3.7). Catalysed by 4-hydroxy-tetrahydrodipicolinate synthase: dapA (ECTR2_1252).
(4) (2S,4S)-4-Hydroxy-2,3,4,5-tetrahydrodipicolinate <=> 2,3,4,5-Tetrahydrodipicolinate. 2,3,4,5-Tetrahydrodipicolinate + NAD+ + H2O <=> (2S,4S)-4-Hydroxy-2,3,4,5-tetrahydrodipicolinate + NADH + H+ (R04198, EC 1.17.1.8). Catalysed by 4-hydroxy-tetrahydrodipicolinate reductase: dapB (ECTR2_1253). Alternatively: 2,3,4,5-Tetrahydrodipicolinate + NADP+ + H2O <=> (2S,4S)-4-Hydroxy-2,3,4,5-tetrahydrodipicolinate + NADPH + H+ (R04199, EC 1.17.1.8). Catalysed by 4-hydroxy-tetrahydrodipicolinate reductase: dapB.
(5) 2,3,4,5-Tetrahydrodipicolinate <=> LL-2,6-Diaminoheptanedioate. Reaction R07613. No gene is listed for this step.
(6) LL-2,6-Diaminoheptanedioate <=> meso-2,6-Diaminoheptanedioate. Reaction R02735. No gene is listed for this step.
(7) meso-2,6-Diaminoheptanedioate <=> L-Lysine. meso-2,6-Diaminoheptanedioate <=> L-Lysine + CO2 (R00451, EC 4.1.1.20). Catalysed by diaminopimelate decarboxylase: lysA (ECTR2_1257).

## C5 isoprenoid biosynthesis, mevalonate pathway (module M00095, partly present)
(1) Acetyl-CoA <=> Acetoacetyl-CoA. 2 Acetyl-CoA <=> CoA + Acetoacetyl-CoA (R00238, EC 2.3.1.16, 2.3.1.9). Catalysed by acetyl-CoA C-acetyltransferase: ECTR2_315, ECTR2_529; acetyl-CoA acyltransferase: ECTR2_191.
(2) Acetoacetyl-CoA + Acetyl-CoA <=> (S)-3-Hydroxy-3-methylglutaryl-CoA. (S)-3-Hydroxy-3-methylglutaryl-CoA + CoA <=> Acetyl-CoA + H2O + Acetoacetyl-CoA (R01978, EC 2.3.3.10). Catalysed by hydroxymethylglutaryl-CoA synthase: ECTR2_2398.
(3) (S)-3-Hydroxy-3-methylglutaryl-CoA <=> (R)-Mevalonate. Reaction R02082. No gene is listed for this step.
(4) (R)-Mevalonate <=> (R)-5-Phosphomevalonate. ATP + (R)-Mevalonate <=> ADP + (R)-5-Phosphomevalonate (R02245, EC 2.7.1.36). Catalysed by mevalonate kinase: mvk (ECTR2_543).
(5) (R)-5-Phosphomevalonate <=> (R)-5-Diphosphomevalonate. ATP + (R)-5-Phosphomevalonate <=> ADP + (R)-5-Diphosphomevalonate (R03245, EC 2.7.4.2). Catalysed by phosphomevalonate kinase: ECTR2_545.
(6) (R)-5-Diphosphomevalonate <=> Isopentenyl diphosphate. ATP + (R)-5-Diphosphomevalonate <=> ADP + Orthophosphate + Isopentenyl diphosphate + CO2 (R01121, EC 4.1.1.33). Catalysed by diphosphomevalonate decarboxylase: mvaD (ECTR2_544).
(7) Isopentenyl diphosphate <=> Dimethylallyl diphosphate (R01123, EC 5.3.3.2). Catalysed by isopentenyl-diphosphate Delta-isomerase: fni (ECTR2_2206).

## Ornithine-ammonia cycle (module M00978, partly present)
(1) Ammonia <=> L-Glutamine. ATP + L-Glutamate + Ammonia <=> ADP + Orthophosphate + L-Glutamine (R00253, EC 6.3.1.2). Catalysed by glutamine synthetase: glnA (ECTR2_1166).
(2) L-Glutamine <=> Carbamoyl phosphate. 2 ATP + L-Glutamine + HCO3- + H2O <=> 2 ADP + Orthophosphate + L-Glutamate + Carbamoyl phosphate (R00575, EC 6.3.5.5). Catalysed by carbamoyl-phosphate synthase large subunit: carB (ECTR2_1058); carbamoyl-phosphate synthase small subunit: carA (ECTR2_1057).
(3) Carbamoyl phosphate <=> L-Citrulline. Carbamoyl phosphate + L-Ornithine <=> Orthophosphate + L-Citrulline (R01398, EC 2.1.3.3). Catalysed by ornithine carbamoyltransferase: argF (ECTR2_1023), argF (ECTR2_2488).
(4) L-Citrulline <=> N-(L-Arginino)succinate. ATP + L-Citrulline + L-Aspartate <=> AMP + Diphosphate + N-(L-Arginino)succinate (R01954, EC 6.3.4.5). Catalysed by argininosuccinate synthase: argG (ECTR2_817).
(5) N-(L-Arginino)succinate <=> L-Arginine. N-(L-Arginino)succinate <=> Fumarate + L-Arginine (R01086, EC 4.3.2.1). Catalysed by argininosuccinate lyase: argH (ECTR2_816).
(6) L-Arginine <=> CO2 + Ammonia. Reaction R13308. No gene is listed for this step.

## Phenylalanine biosynthesis, chorismate => phenylpyruvate => phenylalanine (module M00024, partly present)
(1) Chorismate <=> Prephenate (R01715, EC 5.4.99.5). Catalysed by chorismate mutase: ECTR2_1491; 3-deoxy-7-phosphoheptulonate synthase / chorismate mutase: aroA.
(2) Prephenate <=> Phenylpyruvate. Prephenate <=> Phenylpyruvate + H2O + CO2 (R01373, EC 4.2.1.51). Catalysed by prephenate dehydratase: ECTR2_1787.
(3) Phenylpyruvate <=> L-Phenylalanine. L-Phenylalanine + 2-Oxoglutarate <=> Phenylpyruvate + L-Glutamate (R00694, EC 2.6.1.9). Catalysed by histidinol-phosphate aminotransferase: ECTR2_2530, hisC.

## Further reactions
- 3-Oxo-OPC8-CoA <=> OPC6-CoA. OPC6-CoA + Acetyl-CoA <=> CoA + 3-Oxo-OPC8-CoA (R07891, EC 2.3.1.16). Catalysed by acetyl-CoA acyltransferase: ECTR2_191.
- 3-Oxo-OPC6-CoA <=> OPC4-CoA. OPC4-CoA + Acetyl-CoA <=> CoA + 3-Oxo-OPC6-CoA (R07895, EC 2.3.1.16). Catalysed by acetyl-CoA acyltransferase: ECTR2_191.
- 3-Oxo-OPC4-CoA <=> (+)-7-Isojasmonic acid CoA. (+)-7-Isojasmonic acid CoA + Acetyl-CoA <=> CoA + 3-Oxo-OPC4-CoA (R07899, EC 2.3.1.16). Catalysed by acetyl-CoA acyltransferase: ECTR2_191.
- (S)-3-Hydroxy-3-methylglutaryl-CoA <=> (R)-Mevalonate. (R)-Mevalonate + CoA + 2 NAD+ <=> (S)-3-Hydroxy-3-methylglutaryl-CoA + 2 NADH + 2 H+ (R02081, EC 1.1.1.88). Catalysed by hydroxymethylglutaryl-CoA reductase: ECTR2_2397.
- 2-Phosphoglycolate <=> Glycolate. 2-Phosphoglycolate + H2O <=> Glycolate + Orthophosphate (R01334, EC 3.1.3.18). Catalysed by phosphoglycolate phosphatase: ECTR2_509, ECTR2_526.
- Hydrogen peroxide <=> Oxygen. 2 Hydrogen peroxide <=> Oxygen + 2 H2O (R00009, EC 1.11.1.6). Catalysed by catalase: ECTR2_1193.
- Glycine <=> L-Serine. 5,10-Methylenetetrahydrofolate + Glycine + H2O <=> Tetrahydrofolate + L-Serine (R00945, EC 2.1.2.1). Catalysed by glycine hydroxymethyltransferase: ECTR2_1969.
- Hydroxypyruvate <=> D-Glycerate. D-Glycerate + NAD+ <=> Hydroxypyruvate + NADH + H+ (R01388, EC 1.1.1.26). Catalysed by glyoxylate reductase: ECTR2_786.
- Glycine <=> Ammonia. Glycine + Tetrahydrofolate + NAD+ <=> 5,10-Methylenetetrahydrofolate + Ammonia + CO2 + NADH + H+ (R01221, EC 1.4.1.27). Catalysed by glycine cleavage system P protein (glycine dehydrogenase) subunit 1: ECTR2_1387; glycine cleavage system P protein (glycine dehydrogenase) subunit 2: ECTR2_1386; dihydrolipoyl dehydrogenase: lpdA (ECTR2_1370), lpdA (ECTR2_951); glycine cleavage system T protein (aminomethyltransferase): gcvT (ECTR2_1388); glycine cleavage system H protein: gcvH (ECTR2_759).
- 2-Methoxy-6-all-trans-polyprenyl-1,4-benzoquinol <=> 5-Methoxy-2-methyl-3-(all-trans-polyprenyl)benzene-1,4-diol. S-Adenosyl-L-methionine + 2-Methoxy-6-all-trans-polyprenyl-1,4-benzoquinol <=> S-Adenosyl-L-homocysteine + 5-Methoxy-2-methyl-3-(all-trans-polyprenyl)benzene-1,4-diol (R09737, EC 2.1.1.201). Catalysed by demethylmenaquinone methyltransferase / 2-methoxy-6-polyprenyl-1,4-benzoquinol methylase: ECTR2_1323.
- D-Fructose 6-phosphate <=> D-Mannose 6-phosphate. D-Mannose 6-phosphate <=> D-Fructose 6-phosphate (R00772, EC 5.3.1.8). Catalysed by mannose-6-phosphate isomerase: manA (ECTR2_1999), manA (ECTR2_2496).
- 4-(Cytidine 5'-diphospho)-2-C-methyl-D-erythritol <=> 2-Phospho-4-(cytidine 5'-diphospho)-2-C-methyl-D-erythritol. 4-(Cytidine 5'-diphospho)-2-C-methyl-D-erythritol + ATP <=> 2-Phospho-4-(cytidine 5'-diphospho)-2-C-methyl-D-erythritol + ADP (R05634, EC 2.7.1.148). Catalysed by 4-diphosphocytidyl-2-C-methyl-D-erythritol kinase: ispE (ECTR2_435).
- Anthraniloyl-CoA <=> 2-Methylquinolin-4-ol. Anthraniloyl-CoA + 2 Malonyl-CoA <=> 2-Methylquinolin-4-ol + 3 CO2 + 3 CoA (R12049, EC 2.3.1.-). Catalysed by acyl carrier protein: acpP (ECTR2_1088).
- Indoleglycerol phosphate <=> Indole. Indoleglycerol phosphate <=> Indole + D-Glyceraldehyde 3-phosphate (R02340, EC 4.2.1.20). Catalysed by tryptophan synthase alpha chain: trpA; tryptophan synthase beta chain: trpB.
- L-Methionine <=> S-Adenosyl-L-methionine. Orthophosphate + Diphosphate + S-Adenosyl-L-methionine <=> ATP + L-Methionine + H2O (R00177, EC 2.5.1.6). Catalysed by S-adenosylmethionine synthetase: metK (ECTR2_1625).
- Acetyl-CoA + Oxaloacetate <=> Citrate. Citrate + CoA <=> Acetyl-CoA + H2O + Oxaloacetate (R00351, EC 2.3.3.5). Catalysed by 2-methylcitrate synthase: ECTR2_1535.
- Citrate <=> cis-Aconitate. Citrate <=> cis-Aconitate + H2O (R01325, EC 4.2.1.3). Catalysed by aconitate hydratase A / 2-methylisocitrate dehydratase: acnA (ECTR2_1208).
- cis-Aconitate <=> Isocitrate. Isocitrate <=> cis-Aconitate + H2O (R01900, EC 4.2.1.3). Catalysed by aconitate hydratase A / 2-methylisocitrate dehydratase: acnA.
- Fe-coproporphyrin III <=> Heme. Fe-coproporphyrin III + 2 Hydrogen peroxide <=> Heme + 2 CO2 + 4 H2O (R11522, EC 1.3.98.5). Catalysed by hydrogen peroxide-dependent heme synthase: ECTR2_540.
- L-Arogenate <=> L-Phenylalanine. L-Arogenate <=> L-Phenylalanine + H2O + CO2 (R00691, EC 4.2.1.51). Catalysed by prephenate dehydratase: ECTR2_1787.
